Tryptophan metabolism in Homo sapiens
Subsystem of iMOLT4 (opencobra/cobratoolbox), a genome-scale metabolic model of Homo sapiens. It holds 16 reactions and 15 genes.

reaction | equation | compartment | EC | gene rule | PMID
Acetyl-CoA C-acetyltransferase | 2 Acetyl-CoA <=> CoA + Acetoacetyl-CoA | cytosol | 2.3.1.9 | KRT17 | -
ACACT1rm | 2 Acetyl-CoA <=> CoA + Acetoacetyl-CoA | mitochondrion | - | (HADHA) and (HADHB) or (ACAT1) | -
3-Hydroxybutanoyl-CoA:NAD+ oxidoreductase, mitochondria | H+ + NADH + Acetoacetyl-CoA <=> NAD+ + (S)-3-Hydroxybutanoyl-CoA | mitochondrion | 1.1.1.35 | (HSD17B10) or (HADH) or (HADHA) and (HADHB) | -
3-Hydroxybutanoyl-CoA hydro-lyase, mitochondria | (S)-3-Hydroxybutanoyl-CoA <=> H2O + Crotonoyl-CoA | mitochondrion | 4.2.1.150, 4.2.1.17, 4.2.1.55 | (AUH) or (HADHA) and (HADHB) or (ECHS1) | -
Glutaryl-CoA dehydrogenase (mitochondria) | H+ + glutaryl-CoA(5-) + FAD => CO2 + Crotonoyl-CoA + FADH2 | mitochondrion | 1.3.8.6, 1.3.99.7 | (GCDH) or (GCDH) | -
L Tryptophanoxygen 2 3 oxidoreductase  decyclizing | O2 + L-tryptophan => N-formyl-L-kynurenine | cytosol | 1.13.11.11, 1.13.11.52 | TDO2 | -
N Formyl L kynurenine amidohydrolase | H2O + N-formyl-L-kynurenine => H+ + Formate + L-kynurenine | cytosol | 3.5.1.9 | - | -
Kynureninase | H2O + L-kynurenine => H+ + L-alanine + Anthranilate | cytosol | 3.7.1.3 | KYNU | -
Kynurenine 3 monooxygenase | O2 + H+ + NADPH + L-kynurenine => H2O + NADP+ + 3-hydroxy-L-kynurenine | cytosol | 1.14.13.9 | KMO | -
3 Hydroxy L kynurenine hydrolase | H2O + 3-hydroxy-L-kynurenine => 3-hydroxyanthranilate + L-alanine | cytosol | 3.7.1.3 | KYNU | -
3 hydroxyanthranilate 3 4 dioxygenase | O2 + 3-hydroxyanthranilate => H+ + cis,cis-2-amino-3-(3-oxoprop-1-enyl)but-2-enedioate | cytosol | 1.13.11.6 | HAAO | -
Picolinic acid decarboxylase | H+ + cis,cis-2-amino-3-(3-oxoprop-1-enyl)but-2-enedioate => CO2 + 2-aminomuconate 6-semialdehyde(1-) | cytosol | 4.1.1.45 | ACMSD | -
Aminomuconate-semialdehyde dehydrogenase | H2O + NAD+ + 2-aminomuconate 6-semialdehyde(1-) => 2 H+ + NADH + 2-aminomuconate(2-) | cytosol | 1.2.1.32 | - | -
2-aminomuconate reductase | H2O + H+ + NADPH + 2-aminomuconate(2-) => Ammonium + NADP+ + 2-oxoadipate(2-) | cytosol | 1.5.1.- | - | -
2-oxoadipate shuttle (cytosol/mitochondria) | 2-Oxoglutarate [mitochondrion] + 2-oxoadipate(2-) [cytosol] <=> 2-Oxoglutarate [cytosol] + 2-oxoadipate(2-) [mitochondrion] | several | - | SLC25A21 | -
Quinolinate Synthase  Eukaryotic | cis,cis-2-amino-3-(3-oxoprop-1-enyl)but-2-enedioate => H2O + H+ + Quinolinate | cytosol | - | - | -

Genes: SLC25A21, HAAO, KRT17, HADHA, HADHB, ACAT1, AUH, ECHS1, GCDH, HSD17B10, HADH, KYNU, KMO, ACMSD, TDO2